AGORA 1.03 Brevibacillus agri BAB-2500: Glutamate metabolism
Organism: Brevibacillus agri BAB-2500
13 reactions and 16 genes.

1. 1-pyrroline-5-carboxylate dehydrogenase, EC 1.2.1.88, 1.5.1.12
   1-Pyrroline-5-carboxylate + 2 H2O + NAD+ => L-glutamate(1-) + H+ + NADH  (cytosol)
   Genes: g.25856.CDS.5191

2. 4-aminobutyrate transaminase
   4-Aminobutanoate + 2-Oxoglutarate <=> L-glutamate(1-) + Succinic semialdehyde  (cytosol)
   Genes: g.25856.CDS.601

3. L-Alanine Transaminase, EC 2.6.1.2
   2-Oxoglutarate + L-alanine <=> L-glutamate(1-) + pyruvate  (cytosol)

4. Glutamine Synthetase, EC 6.3.1.2
   ATP + L-glutamate(1-) + Ammonium => ADP + L-glutamine + H+ + phosphate  (cytosol)
   Genes: 1246477.3.peg.4871 or 1246477.3.peg.4909

5. glutaminase, EC 1.4.1.13, 1.4.7.1, 3.5.1.2
   L-glutamine + H2O => L-glutamate(1-) + Ammonium  (cytosol)
   Genes: 1246477.3.peg.2905 or 1246477.3.peg.322

6. Glutamate Decarboxylase, EC 4.1.1.15
   L-glutamate(1-) + H+ => 4-Aminobutanoate + CO2  (cytosol)
   Genes: g.25856.CDS.3541 or g.25856.CDS.2038

7. glutamate dehydrogenase (NAD), EC 1.4.1.2, 1.4.1.3, 1.4.1.4
   L-glutamate(1-) + H2O + NAD+ => 2-Oxoglutarate + H+ + NADH + Ammonium  (cytosol)
   Genes: 1246477.3.peg.2179 or 1246477.3.peg.2180 or 1246477.3.peg.2653 or 1246477.3.peg.3075

8. D-alanine transaminase, EC 2.6.1.21
   2-Oxoglutarate + D-alanine <=> D-Glutamate + pyruvate  (cytosol)
   Genes: g.25856.CDS.30

9. glutamate racemase, EC 5.1.1.3
   D-Glutamate <=> L-glutamate(1-)  (cytosol)
   Genes: 1246477.3.peg.41

10. glutamate dehydrogenase (NADP), EC 1.4.1.13, 1.4.1.3, 1.4.1.4
   L-glutamate(1-) + H2O + NADP+ <=> 2-Oxoglutarate + H+ + NADPH + Ammonium  (cytosol)
   Genes: 1246477.3.peg.3075

11. L-Glutamate:NADP+ oxidoreductase (transaminating)
   2 L-glutamate(1-) + NADP+ <=> 2-Oxoglutarate + L-glutamine + H+ + NADPH  (cytosol)
   Genes: g.25856.CDS.2398

12. glutamate synthase (NADPH), EC 1.4.1.13
   2-Oxoglutarate + L-glutamine + H+ + NADPH => 2 L-glutamate(1-) + NADP+  (cytosol)
   Genes: 1246477.3.peg.2562

13. 1-pyrroline-5-carboxylate dehydrogenase, EC 1.2.1.88, 1.5.1.12
   L-Glutamate 5-semialdehyde + H2O + NAD+ => L-glutamate(1-) + 2 H+ + NADH  (cytosol)
   Genes: g.25856.CDS.5191

Genes: g.25856.CDS.601, g.25856.CDS.30, 1246477.3.peg.4871, 1246477.3.peg.4909, g.25856.CDS.3541, g.25856.CDS.2038, 1246477.3.peg.2179, 1246477.3.peg.2180, 1246477.3.peg.2653, 1246477.3.peg.3075, 1246477.3.peg.2905, 1246477.3.peg.322, g.25856.CDS.2398, 1246477.3.peg.41, 1246477.3.peg.2562, g.25856.CDS.5191